AGORA 1.03 Clostridium symbiosum ATCC 14940: Propanoate metabolism
Organism: Clostridium symbiosum ATCC 14940
10 reactions and 16 genes.

reaction | equation | compartment | EC | gene rule | PMID
2HBO: 2-Hydroxybutyrate:NAD+ Oxidoreductase | 2-Hydroxybutyrate + NAD+ <-> 2-Oxobutanoate + H+ + NADH | cytosol | 1.1.1.27 | g.215864.CDS.3628 or g.215864.CDS.574 or g.215864.CDS.2272 | -
OBTFL: 2-Oxobutanoate formate lyase | 2-Oxobutanoate + CoA -> Formate + Propanoyl-CoA | cytosol | 2.3.1, 2.3.1.54 | g.215864.CDS.753 or g.215864.CDS.1740 or g.215864.CDS.2711 or g.215864.CDS.3883 | -
PTA2: Phosphate acetyltransferase | phosphate + Propanoyl-CoA -> CoA + Propanoyl phosphate | cytosol | 2.3.1.222, 2.3.1.8 | g.215864.CDS.685 | -
PPAKr: Propionate kinase | ADP + Propanoyl phosphate <-> ATP + propionate | cytosol | 2.7.2.15 | g.215864.CDS.550 | -
PYRCT: S 2 Methyl 3 oxopropanoyl CoA pyruvate carboxyltransferase | (S)-methylmalonyl-CoA(5-) + pyruvate <-> Oxaloacetate + Propanoyl-CoA | cytosol | - | g.215864.CDS.1093 | -
MALCOAPYRCT: Malonyl CoA pyruvate carboxytransferase | Malonyl-CoA + pyruvate <-> Acetyl-CoA + Oxaloacetate | cytosol | - | g.215864.CDS.1093 | -
AACOAT: Acetoacetyl Coenzyme A:Acetate Coa-Transferase | acetoacetate + ATP + CoA -> Acetoacetyl-CoA + AMP + Diphosphate | cytosol | 6.2.1.16 | unknown gene and (g.215864.CDS.3260 or g.215864.CDS.2188) | -
MCITL2: methylisocitrate lyase | (2S,3R)-3-hydroxybutane-1,2,3-tricarboxylate <-> pyruvate + Succinate | cytosol | 4.1.3.30 | g.215864.CDS.2570 | -
MME: methylmalonyl-CoA epimerase | (R)-methylmalonyl-CoA(5-) <-> (S)-methylmalonyl-CoA(5-) | cytosol | 5.1.99.1 | g.215864.CDS.313 or g.215864.CDS.3645 | -
MMSAD5: 3-Oxopropanoate:NADP+ oxidoreductase (decarboxylating, CoA-acetylating) | CoA + 3-oxopropanoate + NADP+ <-> H+ + Malonyl-CoA + NADPH | cytosol | - | g.215864.CDS.3548 | -